Bacteria_sp_5 (MetabioinfomicsLab/Sanguineti_2025_code): seed.pwy35
Organism: an organism or community that the file does not name
3 reactions and 2 genes.

1. pyruvate ferredoxin oxidoreductase (rxn05938_c0), EC 1.2.7.1, 1.2.7.2
   H+ + CO2 + Acetyl-CoA + 2 Reducedferredoxin <=> Pyruvate + CoA + 2 Oxidizedferredoxin  (cytosol)
   Genes: mca_mca_bin_89263_contig_136503_1216_2

2. PDH2 (rxn10951_c0), EC 1.2.7.1, 1.2.7.2
   2 H+ + Pyruvate + CoA + FMN => CO2 + Acetyl-CoA + FMNH2  (cytosol)
   Genes: mca_mca_bin_89263_contig_136503_1216_2

3. 2-oxobutanoate:ferredoxin 2-oxidoreductase (CoA-propionylating) (rxn05940_c0), EC 1.2.7.1, 1.2.7.2
   CoA + 2-Oxobutyrate + 2 Oxidizedferredoxin => H+ + CO2 + 2 Reducedferredoxin + Propionyl-CoA  (cytosol)
   Genes: mca_mca_bin_89263_contig_136503_1216_2 and mca_mca_bin_89263_contig_138312_1075_2877

Genes: mca_mca_bin_89263_contig_136503_1216_2, mca_mca_bin_89263_contig_138312_1075_2877